Microbial metabolism in diverse environments - Cynoglossus semilaevis (tongue sole)
KEGG pathway csem01120
Organism: Cynoglossus semilaevis (tongue sole) (Eukaryotes > Animals > Fishes > other Teleostei)
Derived from the reference map by orthology, which does not show that the pathway is active here.
Class: Pathway map

Pentose phosphate pathway (Pentose phosphate cycle) (module M00004, complete in this genome):
Step 1: beta-D-Glucose 6-phosphate <=> D-Glucono-1,5-lactone 6-phosphate. beta-D-Glucose 6-phosphate + NADP+ <=> D-Glucono-1,5-lactone 6-phosphate + NADPH + H+ (R02736, EC 1.1.1.363, 1.1.1.49). Catalysed by glucose-6-phosphate 1-dehydrogenase: g6pd (103384588), 103385409. Alternatively: beta-D-Glucose 6-phosphate + NAD+ <=> D-Glucono-1,5-lactone 6-phosphate + NADH + H+ (R10907, EC 1.1.1.363). Catalysed by glucose-6-phosphate 1-dehydrogenase: g6pd, 103385409.
Step 2: D-Glucono-1,5-lactone 6-phosphate <=> 6-Phospho-D-gluconate. D-Glucono-1,5-lactone 6-phosphate + H2O <=> 6-Phospho-D-gluconate (R02035, EC 3.1.1.31). Catalysed by 6-phosphogluconolactonase: pgls (103392850).
Step 3: 6-Phospho-D-gluconate <=> D-Ribulose 5-phosphate. 6-Phospho-D-gluconate + NADP+ <=> D-Ribulose 5-phosphate + CO2 + NADPH + H+ (R01528, EC 1.1.1.44). Catalysed by 6-phosphogluconate dehydrogenase: pgd (103385034). Alternatively: 6-Phospho-D-gluconate + NAD+ <=> D-Ribulose 5-phosphate + CO2 + NADH + H+ (R10221, EC 1.1.1.343). Catalysed by 6-phosphogluconate dehydrogenase: pgd.
Step 4: D-Ribulose 5-phosphate <=> D-Xylulose 5-phosphate (R01529, EC 5.1.3.1). Catalysed by ribulose-phosphate 3-epimerase: rpe (103392069).
Step 5: From the product of step 3: D-Ribulose 5-phosphate <=> D-Ribose 5-phosphate. D-Ribose 5-phosphate <=> D-Ribulose 5-phosphate (R01056, EC 5.3.1.6). Catalysed by ribose 5-phosphate isomerase A: rpia (103383116).
Step 6: D-Ribose 5-phosphate + D-Xylulose 5-phosphate <=> Sedoheptulose 7-phosphate + D-Glyceraldehyde 3-phosphate. Sedoheptulose 7-phosphate + D-Glyceraldehyde 3-phosphate <=> D-Ribose 5-phosphate + D-Xylulose 5-phosphate (R01641, EC 2.2.1.1). Catalysed by transketolase: 103384456, tktl1 (103384521).
Step 7: Sedoheptulose 7-phosphate + D-Glyceraldehyde 3-phosphate <=> D-Erythrose 4-phosphate + D-Fructose 6-phosphate (R08575, EC 2.2.1.2). Catalysed by transaldolase: taldo1 (103398639).
Step 8: D-Erythrose 4-phosphate + D-Xylulose 5-phosphate <=> D-Fructose 6-phosphate + D-Glyceraldehyde 3-phosphate. D-Fructose 6-phosphate + D-Glyceraldehyde 3-phosphate <=> D-Erythrose 4-phosphate + D-Xylulose 5-phosphate (R01067, EC 2.2.1.1). Catalysed by transketolase: 103384456, tktl1.
Step 9: D-Fructose 6-phosphate <=> alpha-D-Glucose 6-phosphate. alpha-D-Glucose 6-phosphate <=> D-Fructose 6-phosphate (R13199, EC 5.3.1.9). Catalysed by glucose-6-phosphate isomerase: gpib (103379343), gpia (103379611).
Step 10: alpha-D-Glucose 6-phosphate <=> beta-D-Glucose 6-phosphate (R02739, EC 5.3.1.9). Catalysed by glucose-6-phosphate isomerase: gpib, gpia.

Reductive pentose phosphate cycle (Calvin cycle) (module M00165, partly present):
Step 1: CO2 + D-Ribulose 1,5-bisphosphate <=> 3-Phospho-D-glycerate. Reaction R00024. No gene is listed for this step.
Step 2: 3-Phospho-D-glycerate <=> 3-Phospho-D-glyceroyl phosphate. ATP + 3-Phospho-D-glycerate <=> ADP + 3-Phospho-D-glyceroyl phosphate (R01512, EC 2.7.2.3). Catalysed by phosphoglycerate kinase: pgk1 (103394927).
Step 3: 3-Phospho-D-glyceroyl phosphate <=> D-Glyceraldehyde 3-phosphate. D-Glyceraldehyde 3-phosphate + Orthophosphate + NAD+ <=> 3-Phospho-D-glyceroyl phosphate + NADH + H+ (R01061, EC 1.2.1.12). Catalysed by glyceraldehyde 3-phosphate dehydrogenase (phosphorylating): gapdh (103387941).
Step 4: D-Glyceraldehyde 3-phosphate <=> Glycerone phosphate (R01015, EC 5.3.1.1). Catalysed by triosephosphate isomerase (TIM): tpi1b (103387962).
Step 5: D-Glyceraldehyde 3-phosphate + Glycerone phosphate <=> D-Fructose 1,6-bisphosphate. D-Fructose 1,6-bisphosphate <=> Glycerone phosphate + D-Glyceraldehyde 3-phosphate (R01068, EC 4.1.2.13). Catalysed by fructose-bisphosphate aldolase, class I: 103378293, aldoab (103381979), aldob (103390983), aldocb (103395125).
Step 6: D-Fructose 1,6-bisphosphate <=> D-Fructose 6-phosphate. D-Fructose 1,6-bisphosphate + H2O <=> D-Fructose 6-phosphate + Orthophosphate (R00762, EC 3.1.3.11). Catalysed by fructose-1,6-bisphosphatase I: fbp1b (103389985), fbp2 (103397802), 103397803.
Step 7: D-Fructose 6-phosphate + D-Glyceraldehyde 3-phosphate <=> D-Erythrose 4-phosphate + D-Xylulose 5-phosphate. Reaction R01067 (103384456, tktl1), as in step 8 of module M00004.
Step 8: D-Erythrose 4-phosphate + Glycerone phosphate <=> Sedoheptulose 1,7-bisphosphate. Sedoheptulose 1,7-bisphosphate <=> Glycerone phosphate + D-Erythrose 4-phosphate (R01829, EC 4.1.2.13). Catalysed by fructose-bisphosphate aldolase, class I: 103378293, aldoab, aldob, aldocb.
Step 9: From the product of step 7: D-Erythrose 4-phosphate + D-Fructose 6-phosphate <=> Sedoheptulose 7-phosphate + D-Glyceraldehyde 3-phosphate. Reaction R08575 (taldo1), as in step 7 of module M00004.
Step 10: From the product of step 8: Sedoheptulose 1,7-bisphosphate <=> Sedoheptulose 7-phosphate. Reaction R01845. No gene is listed for this step.
Step 11: Sedoheptulose 7-phosphate + D-Glyceraldehyde 3-phosphate <=> D-Ribose 5-phosphate + D-Xylulose 5-phosphate. Reaction R01641 (103384456, tktl1), as in step 6 of module M00004.
Step 12: D-Ribose 5-phosphate <=> D-Ribulose 5-phosphate. Reaction R01056 (rpia), as in step 5 of module M00004.
Step 13: From the product of step 11: D-Xylulose 5-phosphate <=> D-Ribulose 5-phosphate. Reaction R01529 (rpe), as in step 4 of module M00004.
Step 14: D-Ribulose 5-phosphate <=> D-Ribulose 1,5-bisphosphate. Reaction R01523. No gene is listed for this step.

Further reactions:
* Acetyl-CoA <=> Malonyl-CoA. ATP + Acetyl-CoA + HCO3- <=> ADP + Orthophosphate + Malonyl-CoA (R00742, EC 6.4.1.2). Catalysed by acetyl-CoA carboxylase / biotin carboxylase 2: 103397308; acetyl-CoA carboxylase / biotin carboxylase 1: 103394780.
* 3-Hydroxypropionyl-CoA <=> Propenoyl-CoA. 3-Hydroxypropionyl-CoA <=> Propenoyl-CoA + H2O (R03045, EC 4.2.1.17). Catalysed by enoyl-CoA hydratase: echs1 (103387345); enoyl-CoA hydratase / 3-hydroxyacyl-CoA dehydrogenase / 3,2-trans-enoyl-CoA isomerase: ehhadh (103392204); enoyl-CoA hydratase / long-chain 3-hydroxyacyl-CoA dehydrogenase: hadhab (103380450).
* Propanoyl-CoA <=> (S)-Methylmalonyl-CoA. ATP + Propanoyl-CoA + HCO3- <=> ADP + Orthophosphate + (S)-Methylmalonyl-CoA (R01859, EC 6.4.1.3). Catalysed by propionyl-CoA carboxylase alpha subunit: pcca (103387712); propionyl-CoA carboxylase beta subunit: pccb (103379014).
* (S)-Methylmalonyl-CoA <=> (R)-Methylmalonyl-CoA. (R)-Methylmalonyl-CoA <=> (S)-Methylmalonyl-CoA (R02765, EC 5.1.99.1). Catalysed by methylmalonyl-CoA/ethylmalonyl-CoA epimerase: mcee (103378709).
* (R)-Methylmalonyl-CoA <=> Succinyl-CoA (R00833, EC 5.4.99.2). Catalysed by methylmalonyl-CoA mutase: mmut (103381063).
* Succinate <=> Fumarate. Quinone + Succinate <=> Hydroquinone + Fumarate (R02164, EC 1.3.5.1). Catalysed by succinate dehydrogenase (ubiquinone) flavoprotein subunit: sdha (103388781); succinate dehydrogenase (ubiquinone) iron-sulfur subunit: sdhb (103385849); succinate dehydrogenase (ubiquinone) cytochrome b560 subunit: sdhc (103396778); succinate dehydrogenase (ubiquinone) membrane anchor subunit: sdhdb (103377767).
* Fumarate <=> (S)-Malate. (S)-Malate <=> Fumarate + H2O (R01082, EC 4.2.1.2). Catalysed by fumarate hydratase, class II: fh (103397118).
* Crotonoyl-CoA <=> (S)-3-Hydroxybutanoyl-CoA. (S)-3-Hydroxybutanoyl-CoA <=> Crotonoyl-CoA + H2O (R03026, EC 4.2.1.17). Catalysed by enoyl-CoA hydratase: echs1; enoyl-CoA hydratase / 3-hydroxyacyl-CoA dehydrogenase / 3,2-trans-enoyl-CoA isomerase: ehhadh; enoyl-CoA hydratase / long-chain 3-hydroxyacyl-CoA dehydrogenase: hadhab.
* (S)-3-Hydroxybutanoyl-CoA <=> Acetoacetyl-CoA. (S)-3-Hydroxybutanoyl-CoA + NAD+ <=> Acetoacetyl-CoA + NADH + H+ (R01975, EC 1.1.1.35). Catalysed by 3-hydroxyacyl-CoA dehydrogenase: 103384097, 103384099; enoyl-CoA hydratase / 3-hydroxyacyl-CoA dehydrogenase / 3,2-trans-enoyl-CoA isomerase: ehhadh.
* Acetoacetyl-CoA <=> Acetyl-CoA. 2 Acetyl-CoA <=> CoA + Acetoacetyl-CoA (R00238, EC 2.3.1.9). Catalysed by acetyl-CoA C-acetyltransferase: acat2 (103380968), acat1 (103394803).
* Pyruvate <=> Oxaloacetate. ATP + Pyruvate + HCO3- <=> ADP + Orthophosphate + Oxaloacetate (R00344, EC 6.4.1.1). Catalysed by pyruvate carboxylase: pcxb (103385012).
* Oxaloacetate <=> (S)-Malate. (S)-Malate + NAD+ <=> Oxaloacetate + NADH + H+ (R00342, EC 1.1.1.37). Catalysed by malate dehydrogenase: 103383894, 103386933; malate dehydrogenase: mdh2 (103388600).
* 2-Oxoglutarate <=> Isocitrate. Isocitrate + NADP+ <=> 2-Oxoglutarate + CO2 + NADPH + H+ (R00267, EC 1.1.1.42). Catalysed by isocitrate dehydrogenase: 103379375, idh2 (103379445), idh1 (103391570).
* Citrate <=> Acetyl-CoA. ATP + Citrate + CoA <=> ADP + Orthophosphate + Acetyl-CoA + Oxaloacetate (R00352, EC 2.3.3.8). Catalysed by ATP citrate (pro-S)-lyase: aclyb (103381466), aclya (103393105).
* (2S)-Ethylmalonyl-CoA <=> (2R)-Ethylmalonyl-CoA (R09979, EC 5.1.99.1). Catalysed by methylmalonyl-CoA/ethylmalonyl-CoA epimerase: mcee.
* Oxaloacetate + Acetyl-CoA <=> Citrate. Citrate + CoA <=> Acetyl-CoA + H2O + Oxaloacetate (R00351, EC 2.3.3.1). Catalysed by citrate synthase: cs (103385252).
* Isocitrate <=> Oxalosuccinate. Isocitrate + NADP+ <=> Oxalosuccinate + NADPH + H+ (R01899, EC 1.1.1.42). Catalysed by isocitrate dehydrogenase: 103379375, idh2, idh1.
* Oxalosuccinate <=> 2-Oxoglutarate. Oxalosuccinate <=> 2-Oxoglutarate + CO2 (R00268, EC 1.1.1.42). Catalysed by isocitrate dehydrogenase: 103379375, idh2, idh1.
* 2-Oxoglutarate <=> L-Glutamate. L-Glutamate + NADP+ + H2O <=> 2-Oxoglutarate + Ammonia + NADPH + H+ (R00248, EC 1.4.1.3). Catalysed by glutamate dehydrogenase (NAD(P)+): glud1b (103381529), glud1a (103387162).
* Glutaryl-CoA <=> Crotonoyl-CoA. Glutaryl-CoA + Electron-transferring flavoprotein <=> Crotonoyl-CoA + Reduced electron-transferring flavoprotein + CO2 (R02488, EC 1.3.8.6). Catalysed by glutaryl-CoA dehydrogenase: 103384209, gcdh (103393651).
* L-2-Aminoadipate <=> 2-Oxoadipate. L-2-Aminoadipate + 2-Oxoglutarate <=> 2-Oxoadipate + L-Glutamate (R01939, EC 2.6.1.39). Catalysed by kynurenine/2-aminoadipate aminotransferase: aadat (103388590).
* Glycine <=> L-Serine. 5,10-Methylenetetrahydrofolate + Glycine + H2O <=> Tetrahydrofolate + L-Serine (R00945, EC 2.1.2.1). Catalysed by glycine hydroxymethyltransferase: shmt2 (103386407), shmt1 (103393339).
* L-Serine <=> Hydroxypyruvate. L-Serine + Glyoxylate <=> Hydroxypyruvate + Glycine (R00588, EC 2.6.1.45). Catalysed by alanine-glyoxylate transaminase / serine-glyoxylate transaminase / serine-pyruvate transaminase: agxta (103376812), agxtb (103396059).
* Hydroxypyruvate <=> D-Glycerate. D-Glycerate + NAD+ <=> Hydroxypyruvate + NADH + H+ (R01388, EC 1.1.1.81). Catalysed by glyoxylate/hydroxypyruvate reductase: grhprb (103383717), grhpra (103390973).
* D-Glycerate <=> 2-Phospho-D-glycerate. D-Glycerate + ATP <=> 2-Phospho-D-glycerate + ADP (R08572, EC 2.7.1.165). Catalysed by glycerate 2-kinase: glyctk (103385663).
* 2-Phospho-D-glycerate <=> Phosphoenolpyruvate. 2-Phospho-D-glycerate <=> Phosphoenolpyruvate + H2O (R00658, EC 4.2.1.11). Catalysed by enolase 1/2/3: eno1a (103385052), eno1b (103385757), eno2 (103387957), eno3 (103389946), 103393774.
* 5-Carboxy-2-pentenoyl-CoA <=> (3S)-3-Hydroxyadipyl-CoA. 5-Carboxy-2-pentenoyl-CoA + H2O <=> (3S)-3-Hydroxyadipyl-CoA (R06942, EC 4.2.1.17). Catalysed by enoyl-CoA hydratase: echs1; enoyl-CoA hydratase / 3-hydroxyacyl-CoA dehydrogenase / 3,2-trans-enoyl-CoA isomerase: ehhadh; enoyl-CoA hydratase / long-chain 3-hydroxyacyl-CoA dehydrogenase: hadhab.
* (3S)-3-Hydroxyadipyl-CoA <=> 3-Oxoadipyl-CoA. (3S)-3-Hydroxyadipyl-CoA + NAD+ <=> 3-Oxoadipyl-CoA + NADH + H+ (R06941, EC 1.1.1.35). Catalysed by 3-hydroxyacyl-CoA dehydrogenase: 103384097, 103384099; enoyl-CoA hydratase / 3-hydroxyacyl-CoA dehydrogenase / 3,2-trans-enoyl-CoA isomerase: ehhadh.
* Oxaloacetate <=> L-Aspartate. L-Aspartate + 2-Oxoglutarate <=> Oxaloacetate + L-Glutamate (R00355, EC 2.6.1.1). Catalysed by aspartate aminotransferase, cytoplasmic: 103383201, got1 (103387296), got1l1 (103398149); aspartate aminotransferase, mitochondrial: got2 (103378881).
* Pyruvate <=> L-Alanine. L-Alanine + 2-Oxoglutarate <=> Pyruvate + L-Glutamate (R00258, EC 2.6.1.2). Catalysed by alanine transaminase: si:ch211-217a12.1 (103376964), 103396266, gpt (103396373), 103399902.
* Acetate <=> Acetyl-CoA. ATP + Acetate + CoA <=> AMP + Diphosphate + Acetyl-CoA (R00235, EC 6.2.1.1). Catalysed by acetyl-CoA synthetase: acss2 (103384542), acss2l (103396535), acss1 (103398666).
* Formate + Tetrahydrofolate <=> 10-Formyltetrahydrofolate. Tetrahydrofolate + Formate + ATP <=> ADP + Orthophosphate + 10-Formyltetrahydrofolate (R00943, EC 6.3.4.3). Catalysed by methylenetetrahydrofolate dehydrogenase (NADP+) / methenyltetrahydrofolate cyclohydrolase / formyltetrahydrofolate synthetase: mthfd1b (103390162).
* 10-Formyltetrahydrofolate <=> 5,10-Methenyltetrahydrofolate. 5,10-Methenyltetrahydrofolate + H2O <=> 10-Formyltetrahydrofolate + H+ (R01655, EC 3.5.4.9). Catalysed by methylenetetrahydrofolate dehydrogenase (NADP+) / methenyltetrahydrofolate cyclohydrolase / formyltetrahydrofolate synthetase: mthfd1b.
* 5,10-Methenyltetrahydrofolate <=> 5,10-Methylenetetrahydrofolate. 5,10-Methylenetetrahydrofolate + NADP+ <=> 5,10-Methenyltetrahydrofolate + NADPH (R01220, EC 1.5.1.5). Catalysed by methylenetetrahydrofolate dehydrogenase (NADP+) / methenyltetrahydrofolate cyclohydrolase / formyltetrahydrofolate synthetase: mthfd1b.
* (2R)-3-Sulfolactate <=> 3-Sulfopyruvate. (2R)-3-Sulfolactate + NAD+ <=> 3-Sulfopyruvate + NADH + H+ (R07136, EC 1.1.1.37). Catalysed by malate dehydrogenase: 103383894, 103386933; malate dehydrogenase: mdh2.
* 3-Oxopropanoate <=> Acetyl-CoA. 3-Oxopropanoate + CoA + NAD+ <=> Acetyl-CoA + CO2 + NADH + H+ (R00705, EC 1.2.1.18, 1.2.1.27). Catalysed by malonate-semialdehyde dehydrogenase (acetylating) / methylmalonate-semialdehyde dehydrogenase: aldh6a1 (103381015).
* 3-Oxopropanoate <=> Acetyl-CoA. 3-Oxopropanoate + CoA + NADP+ <=> Acetyl-CoA + CO2 + NADPH + H+ (R00706, EC 1.2.1.18). Catalysed by malonate-semialdehyde dehydrogenase (acetylating) / methylmalonate-semialdehyde dehydrogenase: aldh6a1.
* Glycerone <=> Glycerone phosphate. ATP + Glycerone <=> ADP + Glycerone phosphate (R01011, EC 2.7.1.29). Catalysed by triose/dihydroxyacetone kinase / FAD-AMP lyase (cyclizing): tkfc (103386061).
* D-Fructose 6-phosphate <=> D-Fructose 1,6-bisphosphate. ATP + D-Fructose 6-phosphate <=> ADP + D-Fructose 1,6-bisphosphate (R00756, EC 2.7.1.11). Catalysed by 6-phosphofructokinase 1: pfkmb (103385968).
* (S)-Malate <=> Pyruvate + CO2. (S)-Malate + NADP+ <=> Pyruvate + CO2 + NADPH + H+ (R00216, EC 1.1.1.40). Catalysed by malate dehydrogenase (oxaloacetate-decarboxylating)(NADP+): me1 (103388585), me3 (103391678).
* Sulfate <=> Adenylyl sulfate. ATP + Sulfate <=> Diphosphate + Adenylyl sulfate (R00529, EC 2.7.7.4). Catalysed by 3'-phosphoadenosine 5'-phosphosulfate synthase: papss1 (103383518), 103387685.
* Adenylyl sulfate <=> 3'-Phosphoadenylyl sulfate. ATP + Adenylyl sulfate <=> ADP + 3'-Phosphoadenylyl sulfate (R00509, EC 2.7.1.25). Catalysed by 3'-phosphoadenosine 5'-phosphosulfate synthase: papss1, 103387685.
* Acetaldehyde <=> Acetate. Acetaldehyde + NAD+ + H2O <=> Acetate + NADH + H+ (R00710, EC 1.2.1.3). Catalysed by aldehyde dehydrogenase (NAD+): 103377642, aldh3a2a (103377643), aldh2 (103388719), aldh16a1 (103393714), aldh3a2b (103395474); aldehyde dehydrogenase family 9 member A1: aldh9a1b (103395824), 103398401; aldehyde dehydrogenase family 7 member A1: aldh7a1 (103393055).
* Acetaldehyde <=> Acetate. Acetaldehyde + NADP+ + H2O <=> Acetate + NADPH + H+ (R00711, EC 1.2.1.5). Catalysed by aldehyde dehydrogenase (NAD(P)+): aldh3b1 (103393585), aldh3b4 (103397337).
* Glycolate <=> Glyoxylate. Glycolate + NADP+ <=> Glyoxylate + NADPH + H+ (R00465, EC 1.1.1.79). Catalysed by glyoxylate/hydroxypyruvate reductase: grhprb, grhpra.
* Glycolate <=> Glyoxylate. Glycolate + Oxygen <=> Glyoxylate + Hydrogen peroxide (R00475, EC 1.1.3.15). Catalysed by (S)-2-hydroxy-acid oxidase: hao2 (103391996), hao1 (103393510).
* Succinate <=> Succinyl-CoA. ITP + Succinate + CoA <=> IDP + Orthophosphate + Succinyl-CoA (R00727, EC 6.2.1.4). Catalysed by succinyl-CoA synthetase alpha subunit: suclg1 (103383846); succinyl-CoA synthetase beta subunit: suclg2 (103386191), sucla2 (103391505).
* Fumarate + Acetoacetate <=> 4-Fumarylacetoacetate. Acetoacetate + Fumarate <=> 4-Fumarylacetoacetate + H2O (R01364, EC 3.7.1.2). Catalysed by fumarylacetoacetase: fah (103378924).
* Pyruvate <=> Phosphoenolpyruvate. ATP + Pyruvate <=> ADP + Phosphoenolpyruvate (R00200, EC 2.7.1.40). Catalysed by pyruvate kinase: pkma (103378982), pkmb (103380453), pklr (103388276).
* Pyruvate <=> Acetyl-CoA. Pyruvate + CoA + NAD+ <=> Acetyl-CoA + CO2 + NADH + H+ (R00209, EC 1.2.1.104). Catalysed by pyruvate dehydrogenase E1 component subunit alpha: pdha1b (103377168), pdha1a (103395466); pyruvate dehydrogenase E1 component subunit beta: pdhb (103386672); dihydrolipoyl dehydrogenase: dld (103379900); pyruvate dehydrogenase E2 component (dihydrolipoyllysine-residue acetyltransferase): dlat (103395683).
* Succinate semialdehyde <=> Succinate. Succinate semialdehyde + NAD+ + H2O <=> Succinate + NADH + H+ (R00713, EC 1.2.1.24). Catalysed by succinate-semialdehyde dehydrogenase: aldh5a1 (103388970).
* Oxaloacetate <=> Phosphoenolpyruvate. GTP + Oxaloacetate <=> GDP + Phosphoenolpyruvate + CO2 (R00431, EC 4.1.1.32). Catalysed by phosphoenolpyruvate carboxykinase (GTP): pck2 (103376936), pck1 (103386782).
* Oxaloacetate <=> Phosphoenolpyruvate. ITP + Oxaloacetate <=> IDP + Phosphoenolpyruvate + CO2 (R00726, EC 4.1.1.32). Catalysed by phosphoenolpyruvate carboxykinase (GTP): pck2, pck1.
* L-Glutamate <=> 2-Oxoglutarate. L-Glutamate + NAD+ + H2O <=> 2-Oxoglutarate + Ammonia + NADH + H+ (R00243, EC 1.4.1.3). Catalysed by glutamate dehydrogenase (NAD(P)+): glud1b, glud1a.
* 2-Oxoglutarate <=> Succinyl-CoA. 2-Oxoglutarate + CoA + NAD+ <=> Succinyl-CoA + CO2 + NADH + H+ (R08549, EC 1.2.1.105). Catalysed by 2-oxoglutarate dehydrogenase E1 component: ogdhl (103387225); dihydrolipoyl dehydrogenase: dld; 2-oxoglutarate dehydrogenase E2 component (dihydrolipoamide succinyltransferase): dlst (103376735), 103380808.
* L-Glutamate <=> 4-Aminobutanoate. L-Glutamate <=> 4-Aminobutanoate + CO2 (R00261, EC 4.1.1.15). Catalysed by glutamate decarboxylase: gad2 (103377304), gad1 (103392101), 103396248.
* 4-Aminobutanoate <=> Succinate semialdehyde. 4-Aminobutanoate + 2-Oxoglutarate <=> Succinate semialdehyde + L-Glutamate (R01648, EC 2.6.1.19). Catalysed by 4-aminobutyrate aminotransferase / (S)-3-amino-2-methylpropionate transaminase: abat (103393512).
* L-Glutamate <=> L-Glutamyl-tRNA(Glu). tRNA(Glu) + L-Glutamate + ATP <=> L-Glutamyl-tRNA(Glu) + Diphosphate + AMP (R05578, EC 6.1.1.17). Catalysed by glutamyl-tRNA synthetase: ears2 (103383267); bifunctional glutamyl/prolyl-tRNA synthetase: eprs1 (103379294).
* 5-Aminolevulinate <=> Porphobilinogen. 2 5-Aminolevulinate <=> Porphobilinogen + 2 H2O (R00036, EC 4.2.1.24). Catalysed by porphobilinogen synthase: alad (103389029).
* Porphobilinogen <=> Hydroxymethylbilane. 4 Porphobilinogen + H2O <=> Hydroxymethylbilane + 4 Ammonia (R00084, EC 2.5.1.61). Catalysed by hydroxymethylbilane synthase: hmbs (103377795).
* Hydroxymethylbilane <=> Uroporphyrinogen III. Hydroxymethylbilane <=> Uroporphyrinogen III + H2O (R03165, EC 4.2.1.75). Catalysed by uroporphyrinogen-III synthase: uros (103381639).
* Isocitrate <=> 2-Oxoglutarate. Isocitrate + NAD+ <=> 2-Oxoglutarate + CO2 + NADH + H+ (R00709, EC 1.1.1.41). Catalysed by isocitrate dehydrogenase (NAD+): 103378915, idh3a (103379971), idh3g (103384582), 103385211, idh3b (103386635).
* 3-Phospho-D-glycerate <=> 3-Phosphonooxypyruvate. 3-Phospho-D-glycerate + NAD+ <=> 3-Phosphonooxypyruvate + NADH + H+ (R01513, EC 1.1.1.95). Catalysed by D-3-phosphoglycerate dehydrogenase / 2-oxoglutarate reductase: phgdh (103392110).
* D-Ribose 5-phosphate <=> 5-Phospho-alpha-D-ribose 1-diphosphate. ATP + D-Ribose 5-phosphate <=> AMP + 5-Phospho-alpha-D-ribose 1-diphosphate (R01049, EC 2.7.6.1). Catalysed by ribose-phosphate pyrophosphokinase: prps2 (103389530), prps1b (103391169).
* L-Pipecolate <=> (S)-2,3,4,5-Tetrahydropyridine-2-carboxylate. L-Pipecolate + Oxygen <=> (S)-2,3,4,5-Tetrahydropyridine-2-carboxylate + Hydrogen peroxide (R02204, EC 1.5.3.7). Catalysed by sarcosine oxidase / L-pipecolate oxidase: pipox (103377741).
* L-2-Aminoadipate 6-semialdehyde <=> L-2-Aminoadipate. L-2-Aminoadipate 6-semialdehyde + NAD+ + H2O <=> L-2-Aminoadipate + NADH + H+ (R03102, EC 1.2.1.31). Catalysed by aldehyde dehydrogenase family 7 member A1: aldh7a1.
* L-2-Aminoadipate 6-semialdehyde <=> L-2-Aminoadipate. L-2-Aminoadipate 6-semialdehyde + NADP+ + H2O <=> L-2-Aminoadipate + NADPH + H+ (R03103, EC 1.2.1.31). Catalysed by aldehyde dehydrogenase family 7 member A1: aldh7a1.
* L-Serine <=> 5,10-Methylenetetrahydromethanopterin. L-Serine + 5,6,7,8-Tetrahydromethanopterin <=> 5,10-Methylenetetrahydromethanopterin + Glycine + H2O (R09099, EC 2.1.2.1). Catalysed by glycine hydroxymethyltransferase: shmt2, shmt1.
* 2-Phospho-D-glycerate <=> 3-Phospho-D-glycerate (R01518, EC 5.4.2.11). Catalysed by 2,3-bisphosphoglycerate-dependent phosphoglycerate mutase: 103387331, pgam2 (103389477); bisphosphoglycerate/phosphoglycerate mutase: bpgm (103380563).
* alpha-D-Glucose 6-phosphate <=> beta-D-Fructose 6-phosphate (R02740, EC 5.3.1.9). Catalysed by glucose-6-phosphate isomerase: gpib, gpia.
* Homogentisate <=> 4-Maleylacetoacetate. Homogentisate + Oxygen <=> 4-Maleylacetoacetate (R02519, EC 1.13.11.5). Catalysed by homogentisate 1,2-dioxygenase: hgd (103376975).
* 4-Maleylacetoacetate <=> 4-Fumarylacetoacetate (R03181, EC 5.2.1.2). Catalysed by maleylacetoacetate isomerase: gstz1 (103397481).
* 3-Fumarylpyruvate <=> Fumarate + Pyruvate. 3-Fumarylpyruvate + H2O <=> Fumarate + Pyruvate (R01085, EC 3.7.1.5). Catalysed by acylpyruvate hydrolase: 103393076, fahd1 (103393080).
* S-(Hydroxymethyl)glutathione <=> S-Formylglutathione. S-(Hydroxymethyl)glutathione + NAD+ <=> S-Formylglutathione + NADH + H+ (R06983, EC 1.1.1.284). Catalysed by S-(hydroxymethyl)glutathione dehydrogenase / alcohol dehydrogenase: 103379262, 103381022, 103390639, 103390640.
* S-Formylglutathione <=> Formate. S-Formylglutathione + H2O <=> Formate + Glutathione (R00527, EC 3.1.2.12). Catalysed by S-formylglutathione hydrolase: esd (103391519).
* 5-Methyltetrahydrofolate <=> 5,10-Methylenetetrahydrofolate. 5-Methyltetrahydrofolate + NADP+ <=> 5,10-Methylenetetrahydrofolate + NADPH + H+ (R01224, EC 1.5.1.53). Catalysed by methylenetetrahydrofolate reductase (NADPH): mthfr (103384826).
* D-Gluconic acid <=> 6-Phospho-D-gluconate. ATP + D-Gluconic acid <=> ADP + 6-Phospho-D-gluconate (R01737, EC 2.7.1.12). Catalysed by gluconokinase: idnk (103398152).
* Xanthine <=> Urate. Xanthine + NAD+ + H2O <=> Urate + NADH + H+ (R02103, EC 1.17.1.4). Catalysed by xanthine dehydrogenase/oxidase: xdh (103389795).
* Urate <=> 5-Hydroxyisourate. Urate + Oxygen + H2O <=> 5-Hydroxyisourate + Hydrogen peroxide (R02106, EC 1.7.3.3). Catalysed by urate oxidase: uox (103392251).
* 5-Hydroxyisourate <=> 5-Hydroxy-2-oxo-4-ureido-2,5-dihydro-1H-imidazole-5-carboxylate. 5-Hydroxyisourate + H2O <=> 5-Hydroxy-2-oxo-4-ureido-2,5-dihydro-1H-imidazole-5-carboxylate (R06601, EC 3.5.2.17). Catalysed by 5-hydroxyisourate hydrolase: uraha (103379183), 103379904.
* (S)-Allantoin <=> Allantoate. (S)-Allantoin + H2O <=> Allantoate (R02425, EC 3.5.2.5). Catalysed by allantoinase: 103376815.
* Allantoate <=> (S)-Ureidoglycolate + Urea. Allantoate + H2O <=> (S)-Ureidoglycolate + Urea (R02422, EC 3.5.3.4). Catalysed by allantoicase: allc (103381360).
* Ammonia <=> L-Glutamine. ATP + L-Glutamate + Ammonia <=> ADP + Orthophosphate + L-Glutamine (R00253, EC 6.3.1.2). Catalysed by glutamine synthetase: 103383681, 103389196, glula (103396164).
* 1,3,7-Trimethyluric acid <=> 3,6,8-Trimethylallantoin. 1,3,7-Trimethyluric acid + Oxygen + 2 H2O <=> 3,6,8-Trimethylallantoin + CO2 + Hydrogen peroxide (R07981, EC 1.7.3.3). Catalysed by urate oxidase: uox.
* 3'-Phosphoadenylyl sulfate <=> Adenylyl sulfate. 3'-Phosphoadenylyl sulfate + H2O <=> Adenylyl sulfate + Orthophosphate (R00508, EC 3.1.3.7). Catalysed by 3'(2'), 5'-bisphosphate nucleotidase: bpnt1 (103381216); Golgi-resident PAP phosphatase: bpnt2 (103396546).
* Sulfite <=> Sulfate. Sulfite + Oxygen + H2O <=> Sulfate + Hydrogen peroxide (R00533, EC 1.8.3.1). Catalysed by sulfite oxidase: suox (103386047).
* Hydrogen sulfide <=> S-Sulfanylglutathione. Hydrogen sulfide + Glutathione + Quinone <=> S-Sulfanylglutathione + Hydroquinone (R11929, EC 1.8.5.8). Catalysed by eukaryotic sulfide quinone oxidoreductase: sqor (103380463).
* S-Sulfanylglutathione <=> Sulfite. S-Sulfanylglutathione + Oxygen + H2O <=> Glutathione + Sulfite (R08678, EC 1.13.11.18). Catalysed by sulfur dioxygenase: ethe1 (103388847).
* Methanethiol <=> Hydrogen sulfide. Methanethiol + Oxygen + H2O <=> Hydrogen sulfide + Formaldehyde + Hydrogen peroxide (R01851, EC 1.8.3.4). Catalysed by methanethiol oxidase: selenbp1 (103388052).
* Thiosulfate <=> Sulfite. Thiosulfate + Cyanide ion <=> Sulfite + Thiocyanate (R01931, EC 2.8.1.1). Catalysed by thiosulfate/3-mercaptopyruvate sulfurtransferase: 103383416, 103393290.
* Carbamoyl phosphate <=> Ammonia + CO2. 2 ATP + Ammonia + CO2 + H2O <=> 2 ADP + Orthophosphate + Carbamoyl phosphate (R00149, EC 6.3.4.16). Catalysed by carbamoyl-phosphate synthase (ammonia): cps1 (103392237).
* D-Glucose 1-phosphate <=> UDP-glucose. UTP + D-Glucose 1-phosphate <=> Diphosphate + UDP-glucose (R00289, EC 2.7.7.9). Catalysed by UTP--glucose-1-phosphate uridylyltransferase: 103383895, ugp2b (103386932).
* UDP-glucose <=> UDP-glucuronate. UDP-glucose + H2O + 2 NAD+ <=> UDP-glucuronate + 2 NADH + 2 H+ (R00286, EC 1.1.1.22). Catalysed by UDPglucose 6-dehydrogenase: ugdh (103383677).
* O-Phospho-L-serine <=> L-Serine. O-Phospho-L-serine + H2O <=> L-Serine + Orthophosphate (R00582, EC 3.1.3.3). Catalysed by phosphoserine phosphatase: psph (103378131).
* Ethanol <=> Acetaldehyde. Ethanol + NADP+ <=> Acetaldehyde + NADPH + H+ (R00746, EC 1.1.1.2). Catalysed by alcohol dehydrogenase (NADP+): akr1a1a (103398194), akr1a1b (103398807).
* Ethanol <=> Acetaldehyde. Ethanol + NAD+ <=> Acetaldehyde + NADH + H+ (R00754, EC 1.1.1.1). Catalysed by S-(hydroxymethyl)glutathione dehydrogenase / alcohol dehydrogenase: 103379262, 103381022, 103390639, 103390640.
* D-Fructose <=> D-Fructose 1-phosphate. ATP + D-Fructose <=> ADP + D-Fructose 1-phosphate (R00866, EC 2.7.1.3). Catalysed by ketohexokinase: khk (103386816).
* D-Fructose 1-phosphate <=> Glycerone phosphate. D-Fructose 1-phosphate <=> Glycerone phosphate + D-Glyceraldehyde (R02568, EC 4.1.2.13). Catalysed by fructose-bisphosphate aldolase, class I: 103378293, aldoab, aldob, aldocb.
* D-Glucono-1,5-lactone <=> D-Gluconic acid. D-Glucono-1,5-lactone + H2O <=> D-Gluconic acid (R01519, EC 3.1.1.17). Catalysed by gluconolactonase: rgn (103391885).
* beta-D-Glucose <=> beta-D-Glucose 6-phosphate. ATP + beta-D-Glucose <=> ADP + beta-D-Glucose 6-phosphate (R01600, EC 2.7.1.1, 2.7.1.2). Catalysed by hexokinase: 103379131, hk1 (103379132), 103383177, 103395606, 103397269, 103397466; glucokinase: gck (103397747).
* beta-D-Glucose <=> beta-D-Glucose 6-phosphate. beta-D-Glucose + ADP <=> beta-D-Glucose 6-phosphate + AMP (R09086, EC 2.7.1.147). Catalysed by ADP-dependent glucokinase: adpgk2 (103379410), adpgk (103379918).
* alpha-D-Glucose <=> alpha-D-Glucose 6-phosphate. ATP + alpha-D-Glucose <=> ADP + alpha-D-Glucose 6-phosphate (R01786, EC 2.7.1.1, 2.7.1.2). Catalysed by hexokinase: 103379131, hk1, 103383177, 103395606, 103397269, 103397466; glucokinase: gck.
* alpha-D-Glucose <=> alpha-D-Glucose 6-phosphate. alpha-D-Glucose + ADP <=> alpha-D-Glucose 6-phosphate + AMP (R09085, EC 2.7.1.147). Catalysed by ADP-dependent glucokinase: adpgk2, adpgk.
* D-Glucose 1-phosphate <=> alpha-D-Glucose 6-phosphate (R00959, EC 5.4.2.2). Catalysed by phosphoglucomutase: pgm1 (103395504), 103398830; phosphoglucomutase / phosphopentomutase: pgm2 (103383724).
* Butanoyl-CoA <=> Crotonoyl-CoA. Butanoyl-CoA + FAD <=> FADH2 + Crotonoyl-CoA (R01175, EC 1.3.8.1). Catalysed by butyryl-CoA dehydrogenase: acads (103389931).
* Benzoyl phosphate <=> Benzoate. Benzoyl phosphate + H2O <=> Benzoate + Orthophosphate (R01421, EC 3.6.1.7). Catalysed by acylphosphatase: 103387667, acyp1 (103399813).
* D-Glucuronate <=> D-Glucuronate 1-phosphate. ATP + D-Glucuronate <=> ADP + D-Glucuronate 1-phosphate (R01476, EC 2.7.1.43). Catalysed by glucuronokinase: gkup (103377793).
* Pyridoxamine <=> Pyridoxal. Pyridoxamine + H2O + Oxygen <=> Pyridoxal + Ammonia + Hydrogen peroxide (R01710, EC 1.4.3.5). Catalysed by pyridoxamine 5'-phosphate oxidase: pnpo (103381872).
* Pyridoxine <=> Pyridoxal. Pyridoxine + Oxygen <=> Pyridoxal + Hydrogen peroxide (R01711, EC 1.4.3.5). Catalysed by pyridoxamine 5'-phosphate oxidase: pnpo.
* L-Threonine <=> Glycine. L-Threonine <=> Glycine + Acetaldehyde (R00751, EC 4.1.2.48). Catalysed by threonine aldolase: 103381768, 103381822.
* (S)-Lactate <=> Pyruvate. (S)-Lactate + NAD+ <=> Pyruvate + NADH + H+ (R00703, EC 1.1.1.27). Catalysed by L-lactate dehydrogenase: ldha (103380384), 103380556, ldhb (103383025).
* epsilon-Caprolactone <=> 6-Hydroxyhexanoic acid. epsilon-Caprolactone + H2O <=> 6-Hydroxyhexanoic acid (R03751, EC 3.1.1.17). Catalysed by gluconolactonase: rgn.
* 6-Hydroxyhexanoic acid <=> Adipate semialdehyde. 6-Hydroxyhexanoic acid + NADP+ <=> Adipate semialdehyde + NADPH + H+ (R05231, EC 1.1.1.2). Catalysed by alcohol dehydrogenase (NADP+): akr1a1a, akr1a1b.
* 3-Hydroxy-3-(4-methylpent-3-en-1-yl)glutaryl-CoA <=> 7-Methyl-3-oxo-6-octenoyl-CoA. 3-Hydroxy-3-(4-methylpent-3-en-1-yl)glutaryl-CoA <=> 7-Methyl-3-oxo-6-octenoyl-CoA + Acetate (R08090, EC 4.1.3.4). Catalysed by hydroxymethylglutaryl-CoA lyase: hmgcl (103384578), hmgcll1 (103387446).
* 3-Hydroxy-5-methylhex-4-enoyl-CoA <=> 5-Methyl-3-oxo-4-hexenoyl-CoA. 3-Hydroxy-5-methylhex-4-enoyl-CoA + NAD+ <=> 5-Methyl-3-oxo-4-hexenoyl-CoA + NADH + H+ (R08094, EC 1.1.1.35). Catalysed by 3-hydroxyacyl-CoA dehydrogenase: 103384097, 103384099.
* O-Phospho-L-serine <=> 3-Phosphonooxypyruvate. O-Phospho-L-serine + 2-Oxoglutarate <=> 3-Phosphonooxypyruvate + L-Glutamate (R04173, EC 2.6.1.52). Catalysed by phosphoserine aminotransferase: psat1 (103397909).
* Protoanemonin <=> cis-Acetylacrylate. Protoanemonin + H2O <=> cis-Acetylacrylate (R05510, EC 3.1.1.45). Catalysed by carboxymethylenebutenolidase: cmbl (103376984).
* cis-4-Carboxymethylenebut-2-en-4-olide <=> 2-Maleylacetate. cis-4-Carboxymethylenebut-2-en-4-olide + H2O <=> 2-Maleylacetate (R03893, EC 3.1.1.45). Catalysed by carboxymethylenebutenolidase: cmbl.
* Chloroacetaldehyde <=> Chloroacetic acid. Chloroacetaldehyde + NAD+ + H2O <=> Chloroacetic acid + NADH + H+ (R05286, EC 1.2.1.3). Catalysed by aldehyde dehydrogenase (NAD+): 103377642, aldh3a2a, aldh2, aldh16a1, aldh3a2b.
* trans-3-Chloro-2-propene-1-ol <=> trans-3-Chloroallyl aldehyde. trans-3-Chloro-2-propene-1-ol + NAD+ <=> trans-3-Chloroallyl aldehyde + NADH + H+ (R05233, EC 1.1.1.1). Catalysed by S-(hydroxymethyl)glutathione dehydrogenase / alcohol dehydrogenase: 103379262, 103381022, 103390639, 103390640.
* trans-3-Chloroallyl aldehyde <=> trans-3-Chloroacrylic acid. trans-3-Chloroallyl aldehyde + H2O <=> trans-3-Chloroacrylic acid + 2 H+ (R05237, EC 1.2.1.3). Catalysed by aldehyde dehydrogenase (NAD+): 103377642, aldh3a2a, aldh2, aldh16a1, aldh3a2b.
* cis-3-Chloro-2-propene-1-ol <=> cis-3-Chloroallyl aldehyde. cis-3-Chloro-2-propene-1-ol + NAD+ <=> cis-3-Chloroallyl aldehyde + NADH + H+ (R05234, EC 1.1.1.1). Catalysed by S-(hydroxymethyl)glutathione dehydrogenase / alcohol dehydrogenase: 103379262, 103381022, 103390639, 103390640.
* cis-3-Chloroallyl aldehyde <=> cis-3-Chloroacrylic acid. cis-3-Chloroallyl aldehyde + H2O <=> cis-3-Chloroacrylic acid + 2 H+ (R05238, EC 1.2.1.3). Catalysed by aldehyde dehydrogenase (NAD+): 103377642, aldh3a2a, aldh2, aldh16a1, aldh3a2b.
* Phenylacetaldehyde <=> Phenylacetic acid. Phenylacetaldehyde + NAD+ + H2O <=> Phenylacetic acid + NADH + H+ (R02536, EC 1.2.1.5). Catalysed by aldehyde dehydrogenase (NAD(P)+): aldh3b1, aldh3b4.
* Phenylacetaldehyde <=> Phenylacetic acid. Phenylacetaldehyde + NADP+ + H2O <=> Phenylacetic acid + NADPH + H+ (R02537, EC 1.2.1.5). Catalysed by aldehyde dehydrogenase (NAD(P)+): aldh3b1, aldh3b4.
* cis-2-Chloro-4-carboxymethylenebut-2-en-1,4-olide <=> 2-Chloromaleylacetate. cis-2-Chloro-4-carboxymethylenebut-2-en-1,4-olide + H2O <=> 2-Chloromaleylacetate (R05511, EC 3.1.1.45). Catalysed by carboxymethylenebutenolidase: cmbl.
* trans-4-Carboxymethylenebut-2-en-4-olide <=> 2-Maleylacetate. trans-4-Carboxymethylenebut-2-en-4-olide + H2O <=> 2-Maleylacetate (R06838, EC 3.1.1.45). Catalysed by carboxymethylenebutenolidase: cmbl.
* 2,5-Dichloro-carboxymethylenebut-2-en-4-olide <=> 2,5-Dichloro-4-oxohex-2-enedioate. 2,5-Dichloro-carboxymethylenebut-2-en-4-olide + H2O <=> 2,5-Dichloro-4-oxohex-2-enedioate (R06835, EC 3.1.1.45). Catalysed by carboxymethylenebutenolidase: cmbl.
* 1-Hydroxymethylnaphthalene <=> 1-Naphthaldehyde. 1-Hydroxymethylnaphthalene + NAD+ <=> 1-Naphthaldehyde + NADH + H+ (R06917, EC 1.1.1.1). Catalysed by S-(hydroxymethyl)glutathione dehydrogenase / alcohol dehydrogenase: 103379262, 103381022, 103390639, 103390640.
* (2-Naphthyl)methanol <=> 2-Naphthaldehyde. (2-Naphthyl)methanol + NAD+ <=> 2-Naphthaldehyde + NADH + H+ (R06927, EC 1.1.1.1). Catalysed by S-(hydroxymethyl)glutathione dehydrogenase / alcohol dehydrogenase: 103379262, 103381022, 103390639, 103390640.
* 2,4-Diamino-6-nitrotoluene <=> 4-Acetamido-2-amino-6-nitrotoluene. 2,4-Diamino-6-nitrotoluene + Acetyl-CoA <=> 4-Acetamido-2-amino-6-nitrotoluene + CoA (R08036, EC 2.3.1.5). Catalysed by arylamine N-acetyltransferase: 103383261.
* Citronellyl-CoA <=> Geranoyl-CoA. Citronellyl-CoA + Acceptor <=> Geranoyl-CoA + Reduced acceptor (R08089, EC 1.3.99.-). Catalysed by citronellyl-CoA dehydrogenase: 103394147.
* 5-Fluoromuconolactone <=> 2-Maleylacetate. 5-Fluoromuconolactone + H2O <=> 2-Maleylacetate + Hydrofluoric acid (R08120, EC 3.1.1.45). Catalysed by carboxymethylenebutenolidase: cmbl.
* 4-Fluoromuconolactone <=> 2-Maleylacetate. 4-Fluoromuconolactone + H2O <=> 2-Maleylacetate + Hydrofluoric acid (R08121, EC 3.1.1.45). Catalysed by carboxymethylenebutenolidase: cmbl.
* L-Fucose <=> L-Fucono-1,5-lactone. L-Fucose + NAD+ <=> L-Fucono-1,5-lactone + NADH + H+ (R08926, EC 1.1.1.122). Catalysed by D-threo-aldose 1-dehydrogenase: hsd17b14 (103392551).
* L-Fuconate <=> 2-Dehydro-3-deoxy-L-fuconate. L-Fuconate <=> 2-Dehydro-3-deoxy-L-fuconate + H2O (R03688, EC 4.2.1.68). Catalysed by L-fuconate dehydratase: enosf1 (103377446).
* 2,3,5-Trichlorodienelactone <=> 2,3,5-Trichloromaleylacetate. 2,3,5-Trichlorodienelactone + H2O <=> 2,3,5-Trichloromaleylacetate (R09136, EC 3.1.1.45). Catalysed by carboxymethylenebutenolidase: cmbl.
* 3-Chloro-2-methyldienelactone <=> 3-Chloro-2-methylmaleylacetate. 3-Chloro-2-methyldienelactone + H2O <=> 3-Chloro-2-methylmaleylacetate (R09220, EC 3.1.1.45). Catalysed by carboxymethylenebutenolidase: cmbl.
* 2-Chloro-5-methyl-cis-dienelactone <=> 2-Chloro-5-methylmaleylacetate. 2-Chloro-5-methyl-cis-dienelactone + H2O <=> 2-Chloro-5-methylmaleylacetate (R09222, EC 3.1.1.45). Catalysed by carboxymethylenebutenolidase: cmbl.

Other genes on the map:
* amacr (103390406): alpha-methylacyl-CoA racemase [K01796; EC 5.1.99.4]
* fuom (103387389): L-fucose mutarotase [K02431; EC 5.1.3.29]
* pdhx (103380507): dihydrolipoamide dehydrogenase-binding protein of pyruvate dehydrogenase complex [K13997]

Modules complete in this genome:
* Pentose phosphate pathway (Pentose phosphate cycle) (M00004)
* Pentose phosphate pathway, oxidative phase, glucose-6P => ribulose-5P (M00006)
* Pentose phosphate pathway, non-oxidative phase, fructose-6P => ribose-5P (M00007)
